Two-component system - Thermoanaerobacter sp. X513
KEGG pathway thx02020
Organism: Thermoanaerobacter sp. X513 (Prokaryotes > Bacteria > Clostridia > Thermoanaerobacter)
The steps and any description are KEGG's general ones. This genome's genes are matched to them by orthology.
Class: Environmental Information Processing > Signal transduction

Two-component signal transduction systems enable bacteria to sense, respond, and adapt to changes in their environment or in their intracellular state. Each two-component system consists of a sensor protein-histidine kinase (HK) and a response regulator (RR). In the prototypical two-component pathway, the sensor HK phosphorylates its own conserved His residue in response to a signal(s) in the environment. Subsequently, the phosphoryl group of HK is transferred onto a specific Asp residue on the RR. The activated RR can then effect changes in cellular physiology, often by regulating gene expression. Two-component pathways thus often enable cells to sense and respond to stimuli by inducing changes in transcription.

Interactions and regulation (reference wiring, genes placed by orthology)
  Key: -> activation, -| inhibition, => induced expression, =| repressed expression, --- binding, -+- dissociation, ..> indirect effect, -/- lost interaction, ... state change.
  Orthophosphate is linked to Thet_0941 [phoR] (relation type not given)
  Thet_0941 [phoR] -> Thet_0940 [phoB1] (phosphorylation)
  the complex of Thet_1232 [cheA] + Thet_0436 [mcp]/Thet_0456 [mcp]/Thet_2404 [mcp] + Thet_1452 [cheW]/Thet_1233 [cheW] -> Thet_1221 [cheY]; Thet_1231 [cheB] (phosphorylation)
  Thet_1231 [cheB] -| Thet_0436 [mcp]/Thet_0456 [mcp]/Thet_2404 [mcp] (demethylation)
  Thet_1291 [cheR] -> Thet_0436 [mcp]/Thet_0456 [mcp]/Thet_2404 [mcp] (methylation)
  Thet_2123 [kinE] -> Thet_0122 [spo0F]; Thet_1357 [spo0A] (phosphorylation)
  Thet_0445 [yesM] -> Thet_0446 [yesN]/Thet_0265 [yesN]/Thet_0978 [yesN] (phosphorylation)
  Thet_0497 [flgM] -| Thet_1236 [fliA]

Genes
  Thet_0941: multi-sensor signal transduction histidine kinase [K07636; EC 2.7.13.3]
  Thet_0940: two component transcriptional regulator, winged helix family [K07658]
  Thet_0942: phosphate binding protein [K02040]
  Thet_2336: HtrA2 peptidase [K04771; EC 3.4.21.107]
  Thet_0504: flagellin domain protein [K02406]
  Thet_1236: RNA polymerase, sigma 28 subunit, FliA/WhiG subfamily [K02405]
  Thet_0544: MotA/TolQ/ExbB proton channel [K02556]
  Thet_0001: chromosomal replication initiator protein DnaA [K02313]
  Thet_2123: PAS/PAC sensor signal transduction histidine kinase [K13533; EC 2.7.13.3]
  Thet_0122: response regulator receiver protein [K02490]
  Thet_1357: sporulation transcriptional activator Spo0A [K07699]
  Thet_2086: malic protein NAD-binding protein [K00027; EC 1.1.1.38]
  Thet_0409: ABC transporter related protein [K09697; EC 7.2.2.4]
  Thet_0385: ABC transporter related protein [K09697; EC 7.2.2.4]
  Thet_0410: ABC-2 type transporter [K09696]
  Thet_0386: ABC-2 type transporter [K09696]
  Thet_0550: Accessory gene regulator B [K07813]
  Thet_0503: carbon storage regulator, CsrA [K03563]
  Thet_0893: DegS sensor signal transduction histidine kinase [K07777; EC 2.7.13.3]
  Thet_2202: SAF domain protein [K02279]
  Thet_2200: Sigma 54 interacting domain protein [K02283; EC 7.4.2.8]
  Thet_2199: Type II secretion system F domain protein [K12510]
  Thet_0610: nitrogen regulatory protein P-II [K04751]
  Thet_0757: glutamine synthetase, type I [K01915; EC 6.3.1.2]
  Thet_0608: glutamine synthetase catalytic region [K01915; EC 6.3.1.2]
  Thet_1396: Tfp pilus assembly protein PilE-like protein [K02650]
  Thet_1291: MCP methyltransferase, CheR-type [K00575; EC 2.1.1.80]
  Thet_0436: methyl-accepting chemotaxis sensory transducer with Cache sensor [K03406]
  Thet_0456: methyl-accepting chemotaxis sensory transducer [K03406]
  Thet_2404: methyl-accepting chemotaxis sensory transducer [K03406]
  Thet_1452: CheW protein [K03408]
  Thet_1233: CheW protein [K03408]
  Thet_1232: CheA signal transduction histidine kinase [K03407; EC 2.7.13.3]
  Thet_1221: response regulator receiver protein [K03413]
  Thet_1231: CheB methylesterase [K03412; EC 3.1.1.61, 3.5.1.44]
  Thet_2435: transcriptional regulator, Crp/Fnr family [K10914]
  Thet_1527: transcriptional regulator, Crp/Fnr family [K10914]
  Thet_0445: multi-sensor signal transduction histidine kinase [K07718; EC 2.7.13.3]
  Thet_0446: two component transcriptional regulator, AraC family [K07720]
  Thet_0265: two component transcriptional regulator, AraC family [K07720]
  Thet_0978: two component transcriptional regulator, AraC family [K07720]
  Thet_0497: Anti-sigma-28 factor FlgM family protein [K02398]

Compounds on the reference map, across all species
Oxygen; Orthophosphate; L-Glutamate; D-Glucose; Manganese; Oxaloacetate; Zinc cation; Succinate; L-Aspartate; L-Glutamine; Copper; Nitrite; D-Glucose 6-phosphate; Fumarate; (S)-Malate; Citrate; Acetoacetate; CO; Potassium cation; Nitrate; Hydrogen; Nickel; Magnesium cation; Ubiquinone; Nitric oxide; L-Noradrenaline; Nitrogen; L-Adrenaline; Menaquinone; L-Fucose; Trimethylamine N-oxide; Bacitracin; Tetrathionate; (3R)-3-Hydroxydodecanoyl-[acyl-carrier protein]; 2-Demethylmenaquinone; Fe-enterobactin; Vancomycin; Lead; Polymyxin B; N-(3-(S)-Hydroxybutyryl)homoserine lactone; 3-Hydroxy-palmitic acid methyl ester; Ramoplanin A2; Colistin sulfate; Fe3+; AI-2; 3',5'-Cyclic diGMP; CAI-1; 12-Methyltetradecanoic acid; cis-11-Methyl-2-dodecenoic acid; AIP-1; CSP; AIP-2; AIP-3; AIP-4; AgrD1 peptide

Related pathways
  Oxidative phosphorylation; Peptidoglycan biosynthesis; Nitrogen metabolism; Bacterial chemotaxis; Flagellar assembly; Bacterial secretion system
